One subsystem of blankName (saracardoso/Metabolic_Models), a genome-scale metabolic model of Homo sapiens: 106 reactions and 109 genes.

- O2 + phenylalanine + tetrahydrobiopterin → dihydrobiopterin + H2O + tyrosine in the cytosol. MAR03940 (EC 1.14.16.1), encoded by PAH. PMID 3298976, 4074362. Closed in the default model.
- O2 + tetrahydrobiopterin + tyrosine → dihydrobiopterin + H2O + L-dopa in the cytosol. MAR06728 (EC 1.14.16.2), encoded by TH. Closed in the default model.
- L-dopa + SAM → 3-O-methyldopa + H+ + SAH in the cytosol. MAR06730 (EC 2.1.1.6), encoded by COMT or LRRC51 or TOMT. PMID 12075857. Closed in the default model.
- H+ + L-dopa → CO2 + dopamine in the cytosol. MAR06731 (EC 4.1.1.28), encoded by DDC.
- H2O + salsolinol ⇌ acetaldehyde + dopamine in the cytosol. MAR06734, no gene assigned. PMID 8891913, 10556560, 8891913, 10556560, 8891913, 10556560.
- 3-methoxytyramine + acetaldehyde → H2O + N-methylsalsolinol in the cytosol. MAR06765, no gene assigned. PMID 8891913, 10556560, 8891913, 8891913, 10556560, 10556560. Closed in the default model.
- H2O + salsolinol-1-carboxylate ⇌ dopamine + pyruvate in the cytosol. MAR06738, no gene assigned. PMID 10556560, 10556560, 8891914, 8891914, 8891914, 10556560.
- ascorbate + dopamine + O2 → dehydroascorbic acid + H2O + noradrenaline in the cytosol. MAR06741 (EC 1.14.17.1), encoded by DBH. Closed in the default model.
- 4,6,7-trihydroxy-1,2,3,4-tetrahydroisoquinoline + H2O ⇌ formaldehyde + noradrenaline in the cytosol. MAR06742, no gene assigned. PMID 8891913.
- noradrenaline + SAM → adrenaline + H+ + SAH in the cytosol. MAR06743 (EC 2.1.1.28), encoded by PNMT.
- adrenaline + H2O + O2 → 3,4-dihydroxymandelaldehyde + H2O2 + methylamine in the cytosol. MAR06745 (EC 1.4.3.4), encoded by MAOB or MAOA.
- 3,4-dihydroxymandelaldehyde + H2O + NAD+ → 3,4-dihydroxymandelate + 2 H+ + NADH in the cytosol. MAR06753 (EC 1.2.1.5), encoded by ALDH3B1 or ALDH3A1 or ALDH3B2 or ALDH1A3. PMID 10424772, 11958479, 3466164. Closed in the default model.
- 3,4-dihydroxymandelate + SAM → H+ + SAH + vanillylmandelate in the cytosol. MAR06755 (EC 2.1.1.6), encoded by COMT or LRRC51 or TOMT. Closed in the default model.
- 3,4-dihydroxymandelaldehyde + H2O + NADP+ → 3,4-dihydroxymandelate + 2 H+ + NADPH in the cytosol. MAR06754 (EC 1.2.1.5), encoded by ALDH3B1 or ALDH3A1 or ALDH3B2 or ALDH1A3. PMID 11790142, 12604221.
- 3,4-dihydroxymandelaldehyde + H+ + NADH ⇌ 3,4-dihydroxyphenylethyleneglycol + NAD+ in the cytosol. MAR06756 (EC 1.1.1.1), encoded by ADHFE1 or ADH6 or ADH1A or ADH7 or ADH1B or ADH5 or ADH4 or ADH1C.
- adrenaline + SAM → H+ + L-metanephrine + SAH in the cytosol. MAR06746 (EC 2.1.1.6), encoded by COMT or LRRC51 or TOMT.
- H2O + L-metanephrine + O2 → 3-methoxy-4-hydroxyphenylglycolaldehyde + H2O2 + methylamine in the cytosol. MAR06747 (EC 1.4.3.4), encoded by MAOB or MAOA. Closed in the default model.
- 3-methoxy-4-hydroxyphenylglycolaldehyde + H2O + NAD+ → 2 H+ + NADH + vanillylmandelate in the cytosol. MAR06748 (EC 1.2.1.5), encoded by ALDH3B1 or ALDH3A1 or ALDH3B2 or ALDH1A3. PMID 17379813, 18621017. Closed in the default model.
- 3-methoxy-4-hydroxyphenylglycolaldehyde + H2O + NADP+ → 2 H+ + NADPH + vanillylmandelate in the cytosol. MAR06749 (EC 1.2.1.5), encoded by ALDH3B1 or ALDH3A1 or ALDH3B2 or ALDH1A3. PMID 17379813, 18621017.
- noradrenaline + SAM → H+ + normetanephrine + SAH in the cytosol. MAR06750 (EC 2.1.1.6), encoded by COMT or LRRC51 or TOMT.
- H2O + normetanephrine + O2 → 3-methoxy-4-hydroxyphenylglycolaldehyde + H+ + H2O2 + NH3 in the cytosol. MAR06751 (EC 1.4.3.4), encoded by MAOB or MAOA.
- H2O + noradrenaline + O2 → 3,4-dihydroxymandelaldehyde + H+ + H2O2 + NH3 in the cytosol. MAR06752 (EC 1.4.3.4), encoded by MAOB or MAOA.
- dopamine + H2O + O2 → 3,4-dihydroxyphenylacetaldehyde + H+ + H2O2 + NH3 in the cytosol. MAR06758 (EC 1.4.3.4, 1.4.3.6, 1.4.3.21, 1.4.3.22), encoded by AOC1 or MAOB or AOC3 or AOC2 or MAOA.
- 3,4-dihydroxyphenylacetaldehyde + H2O + NAD+ → 3,4-dihydroxyphenylacetate + 2 H+ + NADH in the cytosol. MAR06760 (EC 1.2.1.5), encoded by ALDH3B1 or ALDH3A1 or ALDH3B2 or ALDH1A3. Closed in the default model.
- 3,4-dihydroxyphenylacetate + SAM → H+ + homovanillate + SAH in the cytosol. MAR06762 (EC 2.1.1.6), encoded by COMT or LRRC51 or TOMT.
- 3,4-dihydroxyphenylacetaldehyde + H2O + NADP+ → 3,4-dihydroxyphenylacetate + 2 H+ + NADPH in the cytosol. MAR06761 (EC 1.2.1.5), encoded by ALDH3B1 or ALDH3A1 or ALDH3B2 or ALDH1A3.
- dopamine + SAM → 3-methoxytyramine + H+ + SAH in the cytosol. MAR06763 (EC 2.1.1.6), encoded by COMT or LRRC51 or TOMT.
- 3-methoxytyramine + H2O + O2 → 3-methoxy-4-hydroxyphenylacetaldehyde + H+ + H2O2 + NH3 in the cytosol. MAR06764 (EC 1.4.3.4), encoded by MAOB or MAOA. Closed in the default model.
- 3-methoxy-4-hydroxyphenylacetaldehyde + H2O + NAD+ → 2 H+ + homovanillate + NADH in the cytosol. MAR06766 (EC 1.2.1.5), encoded by ALDH3B1 or ALDH3A1 or ALDH3B2 or ALDH1A3. PMID 17379813, 18621017. Closed in the default model.
- 3-methoxy-4-hydroxyphenylacetaldehyde + H2O + NADP+ → 2 H+ + homovanillate + NADPH in the cytosol. MAR06767 (EC 1.2.1.5), encoded by ALDH3B1 or ALDH3A1 or ALDH3B2 or ALDH1A3. PMID 1898068. Closed in the default model.
- dopamine + H2O2 → dopamine-O-quinone + 2 H2O in the cytosol. MAR06808 (EC 1.11.1.7), encoded by PRDX6 or EPX or PXDN or PXDNL or LPO. PMID 9164836. Closed in the default model.
- 5-S-glutathionyl-dopamine ⇌ dopamine-O-quinone + GSH in the cytosol. MAR06811 (EC 2.5.1.18), encoded by MGST1 or GSTO2 or GSTP1 or MGST2 or GSTT2 or GSTZ1 or GSTT2B or GSTM1 or GSTM5 or GSTM3 or MGST3 or GSTO1 or HPGDS or GSTM4 or GSTA4 or GSTA3 or GSTA5 or GSTK1 or GSTM2 or GSTA1 or GSTA2. PMID 9164836, 10903891.
- dopamine-O-quinone + H2O2 → dopaminochrome + H+ + 2 H2O in the cytosol. MAR06813 (EC 1.11.1.7, 1.11.1.8, 1.11.2.2), encoded by MPO or TPO or PRDX6 or EPX or LPO.
- dopaminochrome + H+ + NADPH ⇌ leukoaminochrome + NADP+ in the cytosol. MAR06817 (EC 1.6.5.5), encoded by CRYZ. PMID 9164836.
- 5-S-glutathionyl-L-dopa ⇌ GSH + L-dopaquinone in the cytosol. MAR06883 (EC 2.5.1.18), encoded by MGST1 or GSTO2 or GSTP1 or MGST2 or GSTT2 or GSTZ1 or GSTT2B or GSTM1 or GSTM5 or GSTM3 or MGST3 or GSTO1 or HPGDS or GSTM4 or GSTA4 or GSTA3 or GSTA5 or GSTK1 or GSTM2 or GSTA1 or GSTA2. PMID 10903891, 10903891, 10903891, 10903891.
- 2-carboxy-2,3-dihydro-5,6-dihydroxyindole + L-dopaquinone → L-dopa + L-dopachrome in the cytosol. MAR06876, no gene assigned. PMID 11744399. Closed in the default model.
- L-dopachrome → 5,6-dihydroxyindole-2-carboxylate in the cytosol. MAR06888 (EC 5.3.3.12), encoded by DCT. Closed in the default model.
- 2 H+ + O2 + tyrosine → H2O + L-dopa in the cytosol. MAR06729 (EC 1.14.18.1), encoded by TYR. Closed in the default model.
- AKG + tyrosine → 4-hydroxyphenylpyruvate + glutamate in the cytosol. MAR06768 (EC 2.6.1.1, 2.6.1.5, 2.6.1.57), encoded by GOT1 or GOT2 or TAT. PMID 15865, 3207426, 4396841, 7719646, 7999802.
- 4-hydroxyphenylpyruvate + O2 → CO2 + homogentisate in the cytosol. MAR06772 (EC 1.13.11.27), encoded by HPD. PMID 2014797, 3037254, 4627454. Closed in the default model.
- homogentisate + O2 → 4-maleylacetoacetate + H+ in the cytosol. MAR06774 (EC 1.13.11.5), encoded by HGD. PMID 7705358, 9244427.
- 4-maleylacetoacetate → fumarylacetoacetate in the cytosol. MAR06776 (EC 5.2.1.2), encoded by GSTZ1.
- fumarylacetoacetate + H2O → acetoacetate + fumarate + H+ in the cytosol. MAR06778 (EC 3.7.1.2), encoded by FAH. PMID 8364576.
- 4-hydroxyphenylpyruvate + H+ + NADH → 4-hydroxyphenyllactate + NAD+ in the cytosol. MAR06782 (EC 1.1.1.222, 1.1.1.237), no gene assigned.
- 4-hydroxyphenyllactate → 4-coumarate + H2O in the cytosol. MAR06783, no gene assigned. Closed in the default model.
- 4-coumarate + ATP + CoA → 4-coumaroyl-CoA + AMP + PPi in the cytosol. MAR06784 (EC 6.2.1.12), no gene assigned.
- 4-coumaroyl-CoA + CoA + H2O + NAD+ → 4-hydroxybenzoyl-CoA + acetyl-CoA + H+ + NADH in the cytosol. MAR06785, no gene assigned.
- 4-hydroxybenzoyl-CoA + H2O → 4-hydroxybenzoate + CoA + H+ in the cytosol. MAR06786 (EC 3.1.2.23), no gene assigned.
- 4-hydroxy-2-quinolinecarboxylic acid + glutamate + H2O ⇌ AKG + kynurenine in the cytosol. MAR04222 (EC 2.6.1.7), encoded by AADAT or KYAT3 or KYAT1. PMID 10756023, 10756023.
- 3-hydroxy-L-kynurenine + AKG → 4-(2-amino-3-hydroxyphenyl)-2,4-dioxobutanoate + glutamate in the cytosol. MAR04244 (EC 2.6.1.7), encoded by AADAT or KYAT3 or KYAT1. PMID 1017797. Closed in the default model.
- 4-(2-amino-3-hydroxyphenyl)-2,4-dioxobutanoate → H2O + xanthurenate in the cytosol. MAR04245, no gene assigned. PMID 18124509, 6027578. Closed in the default model.
- 3-hydroxy-L-kynurenine + AKG ⇌ glutamate + H2O + xanthurenate in the cytosol. MAR04246 (EC 2.6.1.7), encoded by AADAT or KYAT3 or KYAT1. PMID 10559215, 8908429.
- AKG + phenylalanine ⇌ glutamate + phenylpyruvate in the cytosol. MAR06725 (EC 2.6.1.1, 2.6.1.5, 2.6.1.57), encoded by GOT1 or GOT2 or TAT.
- O2 + phenylpyruvate → 2-hydroxyphenylacetate + CO2 in the cytosol. MAR06726 (EC 1.13.11.27), encoded by HPD.
- 3-hydroxy-L-kynurenine + H2O + NADP+ ⇌ H+ + kynurenine + NADPH + O2 in the cytosol. MAR04220 (EC 1.14.13.9), encoded by KMO.
- H2O + kynurenine → alanine + anthranilate + H+ in the cytosol. MAR04224 (EC 3.7.1.3), encoded by KYNU. PMID 12850267, 2243296, 2732805, 377059, 501446, 6027578, 6466295.
- 2 H+ + kynurenine + UDP-glucuronate → 3-hydroxykynurenine-O-beta-D-glucoside + UDP in the cytosol. MAR06720, no gene assigned.
- 3-hydroxykynurenine-O-beta-D-glucoside + NADH → 4-(2-amino-3-hydroxyphenyl)-4-oxobutanoic acid-O-glucoside + NAD+ + NH3 in the cytosol. MAR06721 (EC 3.5.4.-), no gene assigned. PMID 10409626.
- H2O + O2 + tyrosine → 4-hydroxyphenylpyruvate + H+ + H2O2 + NH3 in the cytosol. MAR06770 (EC 1.4.3.2), encoded by IL4I1. PMID 15865, 3207426, 4396841, 7719646, 7999802.
- H+ + tyrosine → CO2 + tyramine in the cytosol. MAR06787 (EC 4.1.1.28), encoded by DDC.
- H2O + O2 + tyramine → 4-hydroxyphenylacetaldehyde + H+ + H2O2 + NH3 in the cytosol. MAR06789 (EC 1.4.3.4, 1.4.3.21), encoded by AOC1 or MAOB or AOC3 or AOC2 or MAOA.
- 4-hydroxyphenylacetaldehyde + H2O + NAD+ → 4-hydroxyphenylacetate + 2 H+ + NADH in the cytosol. MAR06790 (EC 1.2.1.5), encoded by ALDH3B1 or ALDH3A1 or ALDH3B2 or ALDH1A3.
- 4-hydroxyphenylacetaldehyde + H2O + NADP+ → 4-hydroxyphenylacetate + 2 H+ + NADPH in the cytosol. MAR06791 (EC 1.2.1.5), encoded by ALDH3B1 or ALDH3A1 or ALDH3B2 or ALDH1A3. Closed in the default model.
- O2 + tyrosine → H2O + L-dopaquinone in the cytosol. MAR06874 (EC 1.14.18.1), encoded by TYR. Closed in the default model.
- O2 + tryptophan → L-formylkynurenine in the cytosol. MAR04214 (EC 1.13.11.11, 1.13.11.52), encoded by IDO1 or TDO2 or IDO2. PMID 10564724, 446865, 7514170. Closed in the default model.
- H2O + L-formylkynurenine → formate + H+ + kynurenine in the cytosol. MAR04216 (EC 3.5.1.49, 3.5.1.9), encoded by AFMID. Closed in the default model.
- H2O + L-formylkynurenine → alanine + formylanthranilate + H+ in the cytosol. MAR04218 (EC 3.7.1.3), encoded by KYNU. PMID 11354681, 162555, 17334708, 1772066. Closed in the default model.
- formylanthranilate + H2O → anthranilate + formate + H+ in the cytosol. MAR04219 (EC 3.5.1.9), encoded by AFMID. PMID 4140137, 4190298. Closed in the default model.
- 3-hydroxy-L-kynurenine + H2O → 3-hydroxyanthranilate + alanine in the cytosol. MAR04225 (EC 3.7.1.3), encoded by KYNU.
- 2-amino-3-carboxymuconate semialdehyde + H+ → 2-aminomuconate semialdehyde + CO2 in the cytosol. MAR04231 (EC 4.1.1.45), encoded by ACMSD. PMID 12140278.
- 2-aminomuconate semialdehyde ⇌ H+ + H2O + picolinic acid in the cytosol. MAR04232, no gene assigned. PMID 9291104.
- 2-aminomuconate semialdehyde + H2O + NAD+ → 2-aminomuconate + 2 H+ + NADH in the cytosol. MAR04233 (EC 1.2.1.32), no gene assigned. Closed in the default model.
- 2-aminomuconate + H2O + NADPH → 2-oxoadipate + NADP+ + NH3 in the cytosol. MAR04235 (EC 1.5.1.-), no gene assigned. Closed in the default model.
- glutaryl-CoA + H+ + ubiquinone → CO2 + crotonyl-CoA + ubiquinol in the mitochondria. MAR04242 (EC 1.3.8.6), encoded by GCDH. PMID 3081514. Closed in the default model.
- FAD + glutaryl-CoA + H+ → CO2 + crotonyl-CoA + FADH2 in the mitochondria. MAR04243 (EC 1.3.8.6), encoded by GCDH.
- H+ + tryptophan → CO2 + tryptamine in the cytosol. MAR06707 (EC 4.1.1.28), encoded by DDC.
- H2O + O2 + tryptamine → H+ + H2O2 + indole-3-acetaldehyde + NH3 in the cytosol. MAR06713 (EC 1.4.3.4, 1.4.3.22), encoded by AOC1 or MAOB or MAOA.
- H2O + indole-3-acetaldehyde + NAD+ → 2 H+ + indoleacetate + NADH in the cytosol. MAR06714 (EC 1.2.1.3), encoded by ALDH3A2 or ALDH2 or ALDH1B1 or ALDH9A1 or ALDH7A1.
- 5-hydroxy-L-tryptophan + O2 → 5-hydroxy-N-formylkynurenine in the cytosol. MAR06716 (EC 1.13.11.52), encoded by IDO1 or IDO2.
- 5-hydroxy-N-formylkynurenine + H2O → 5-hydroxykynurenine + formate + H+ in the cytosol. MAR06717 (EC 3.5.1.9), encoded by AFMID.
- 5-hydroxykynurenine + H+ → 5-hydroxykynurenamine + CO2 in the cytosol. MAR06718 (EC 4.1.1.28), encoded by DDC.
- 5-hydroxykynurenamine + O2 → 4,6-dihydroxyquinoline + H+ + H2O2 + NH3 in the cytosol. MAR06719 (EC 1.4.3.4), encoded by MAOB or MAOA.
- salsolinol + SAM → H+ + N-methylsalsolinol + SAH in the cytosol. MAR06736 (EC 2.1.1.6), encoded by COMT or LRRC51 or TOMT. PMID 10556560, 8891913, 10556560, 8891913, 10556560, 8891913, 10556560, 8891913. Closed in the default model.
- salsolinol-1-carboxylate → 1,2-dehydrosalsolinol + CO2 + 2 H+ in the cytosol. MAR06740 (EC 4.1.1.28), encoded by DDC. PMID 10556560, 8891913, 10556560, 8891913, 10556560, 8891913, 10556560, 8891913.
- 6,7-dihydroxy-1,2,3,4-tetrahydroisoquinoline + H2O → dopamine + formaldehyde in the cytosol. MAR06807, no gene assigned. PMID 8891913. Closed in the default model.
- 3,5-diiodo-L-thyronine + NADPH ⇌ 3-monoiodo-L-thyronine + iodide + NADP+ in the endoplasmic reticulum. MAR06849 (EC 1.97.1.10), encoded by DIO2 or DIO1.
- 3,5-diiodo-L-thyronine + iodide + NADP+ ⇌ NADPH + triiodothyronine in the endoplasmic reticulum. MAR06841 (EC 1.97.1.10), encoded by DIO2 or DIO1.
- 2-carboxy-2,3-dihydro-5,6-dihydroxyindole + H+ → L-dopaquinone in the cytosol. MAR06875, no gene assigned. PMID 11744399. Closed in the default model.
- 5-S-cysteinyldopa → cysteine + L-dopaquinone in the cytosol. MAR06877, no gene assigned. PMID 8931873, 8819121, 8819121, 8931873, 8819121, 8931873. Closed in the default model.
- O2 + phenylalanine → 2-phenylacetamide + CO2 + H2O in the cytosol. MAR07628 (EC 1.11.1.7), encoded by PRDX6 or EPX or PXDN or PXDNL or LPO. Closed in the default model.
- 2-phenylacetamide + H2O → H+ + NH3 + phenylacetate in the cytosol. MAR07756 (EC 3.5.1.4), encoded by FAAH2. Closed in the default model.
- ATP + CoA + phenylacetate → AMP + phenylacetyl-CoA + PPi in the cytosol. MAR08794, no gene assigned.
- glutamine + phenylacetyl-CoA → CoA + phenylacetylglutamine in the cytosol. MAR08795, no gene assigned.
- glycine + phenylacetyl-CoA → CoA + H+ + phenylacetylglycine in the cytosol. MAR08796 (EC 2.3.1.13), encoded by GLYAT. Closed in the default model.
- O2 + phenylalanine + tetrahydrobiopterin → 4alpha-hydroxytetrahydrobiopterin + tyrosine in the cytosol. MAR08539 (EC 1.14.16.1), encoded by PAH. Closed in the default model.
- 3,3-diiodo-L-thyronine + iodide + NADP+ → NADPH + triiodothyronine in the cytosol. MAR06826 (EC 1.97.1.10, 1.97.1.11), encoded by DIO3 or DIO2 or DIO1. Closed in the default model.
- iodide + NADP+ + triiodothyronine ⇌ NADPH + thyroxine in the cytosol. MAR06854 (EC 1.97.1.10), encoded by DIO2 or DIO1.
- 3,3-diiodo-L-thyronine + PAPS → 3,3-diiodo-L-thyronine-4-O-sulfate + H+ + PAP in the cytosol. MAR06829 (EC 2.8.2.-), encoded by NDST1 or UST or CHST10 or CHST8 or SULT4A1 or CHST5 or HS6ST1 or NDST4 or CHST4 or CHST7 or HS2ST1 or CHST9 or GAL3ST2 or NDST3 or NDST2 or HS6ST2 or SULT1B1 or CHST2 or GAL3ST3 or CHST6 or HS6ST3 or GAL3ST4 or SULT1C4 or SULT1C2. PMID 10199779, 9463486, 8767510, 11397879, 12039030. Closed in the default model.
- 3,3-diiodo-L-thyronine-4-O-sulfate + H2O → 3,3-diiodo-L-thyronine + H+ + sulfate in the cytosol. MAR06831 (EC 3.1.6.2), encoded by STS. PMID 8767510, 2765556, 7263841, 11861502, 3988241. Closed in the default model.
- 3,3-diiodo-L-thyronine + iodide + NADP+ → NADPH + reverse triiodthyronine in the cytosol. MAR06834 (EC 1.97.1.10), encoded by DIO2 or DIO1. Closed in the default model.
- PAPS + reverse triiodthyronine → 3,5,3-triiodothyronine-4-sulfate + H+ + PAP in the cytosol. MAR06838 (EC 2.8.2.-), encoded by SULT1B1 or SULT1C2. PMID 10199779, 9463486, 8767510, 11397879, 12039030. Closed in the default model.
- 3,5,3-triiodothyronine-4-sulfate + H2O → H+ + reverse triiodthyronine + sulfate in the cytosol. MAR06839 (EC 3.1.6.2), encoded by STS. PMID 3988241, 8767510, 2765556, 7263841, 11861502. Closed in the default model.
- 3,5-diiodo-L-thyronine + PAPS → 3,5-diiodo-L-thyronine-4-O-sulfate + H+ + PAP in the cytosol. MAR06844 (EC 2.8.2.-), encoded by SULT1B1 or SULT1C2. PMID 10199779, 9463486, 8767510, 11397879, 12039030. Closed in the default model.
- 3,5-diiodo-L-thyronine-4-O-sulfate + H2O → 3,5-diiodo-L-thyronine + H+ + sulfate in the cytosol. MAR06845 (EC 3.1.6.2), encoded by STS. PMID 3988241, 8767510, 2765556, 7263841, 11861502. Closed in the default model.
- 3-monoiodo-L-thyronine + PAPS → 3-monoiodo-L-thyronine-4-O-sulfate + H+ + PAP in the cytosol. MAR06850 (EC 2.8.2.-), encoded by SULT1B1 or SULT1C2. PMID 10199779, 9463486, 8767510, 11397879, 12039030. Closed in the default model.
- 3-monoiodo-L-thyronine-4-O-sulfate + H2O → 3-monoiodo-L-thyronine + H+ + sulfate in the cytosol. MAR06851 (EC 3.1.6.2), encoded by STS. PMID 3988241, 8767510, 2765556, 7263841, 11861502. Closed in the default model.

Genes: PAH, IDO1, TDO2, IDO2, AFMID, KYNU, KMO, AADAT, KYAT3, KYAT1, ACMSD, GCDH, DDC, AOC1, MAOB, MAOA, ALDH3A2, ALDH2, ALDH1B1, ALDH9A1, ALDH7A1, GOT1, GOT2, TAT, HPD, TH, TYR, COMT, LRRC51, TOMT, DBH, PNMT, ALDH3B1, ALDH3A1, ALDH3B2, ALDH1A3, ADHFE1, ADH6, ADH1A, ADH7, ADH1B, ADH5, ADH4, ADH1C, AOC3, AOC2, IL4I1, HGD, GSTZ1, FAH, PRDX6, EPX, PXDN, PXDNL, LPO, MGST1, GSTO2, GSTP1, MGST2, GSTT2, GSTT2B, GSTM1, GSTM5, GSTM3, MGST3, GSTO1, HPGDS, GSTM4, GSTA4, GSTA3, GSTA5, GSTK1, GSTM2, GSTA1, GSTA2, MPO, TPO, CRYZ, DIO3, DIO2, DIO1, NDST1, UST, CHST10, CHST8, SULT4A1, CHST5, HS6ST1, NDST4, CHST4, CHST7, HS2ST1, CHST9, GAL3ST2, NDST3, NDST2, HS6ST2, SULT1B1, CHST2, GAL3ST3, CHST6, HS6ST3, GAL3ST4, SULT1C4, SULT1C2, STS, DCT, FAAH2, GLYAT

Subsystem: Phenylalanine, tyrosine and tryptophan biosynthesis